# Porphyrin metabolism - Campylobacter jejuni subsp. jejuni 00-2426
KEGG pathway cjej00860
Organism: Campylobacter jejuni subsp. jejuni 00-2426 (Prokaryotes > Bacteria > Campylobacterota > Campylobacter)
Projected from a reference pathway through KEGG orthologs, so not all of it need apply to this organism.
Class: Metabolism > Metabolism of cofactors and vitamins

Heme biosynthesis, plants and bacteria, glutamate => heme (module M00121, complete in this genome):
1) L-Glutamate => L-Glutamyl-tRNA(Glu). tRNA(Glu) + L-Glutamate + ATP <=> L-Glutamyl-tRNA(Glu) + Diphosphate + AMP (R05578, EC 6.1.1.17). Catalysed by glutamyl-tRNA synthetase: N564_00820, N564_01306.
2) L-Glutamyl-tRNA(Glu) => (S)-4-Amino-5-oxopentanoate. L-Glutamyl-tRNA(Glu) + NADPH + H+ <=> (S)-4-Amino-5-oxopentanoate + tRNA(Glu) + NADP+ (R04109, EC 1.2.1.70). Catalysed by glutamyl-tRNA reductase: N564_00528.
3) (S)-4-Amino-5-oxopentanoate => 5-Aminolevulinate. 5-Aminolevulinate <=> (S)-4-Amino-5-oxopentanoate (R02272, EC 5.4.3.8). Catalysed by glutamate-1-semialdehyde 2,1-aminomutase: N564_00828.
4) 5-Aminolevulinate => Porphobilinogen. 2 5-Aminolevulinate <=> Porphobilinogen + 2 H2O (R00036, EC 4.2.1.24). Catalysed by porphobilinogen synthase: N564_00961.
5) Porphobilinogen => Hydroxymethylbilane. 4 Porphobilinogen + H2O <=> Hydroxymethylbilane + 4 Ammonia (R00084, EC 2.5.1.61). Catalysed by hydroxymethylbilane synthase: hemC (N564_00531).
6) Hydroxymethylbilane => Uroporphyrinogen III. Hydroxymethylbilane <=> Uroporphyrinogen III + H2O (R03165, EC 4.2.1.75). Catalysed by uroporphyrinogen-III synthase: N564_01048.
7) Uroporphyrinogen III => Coproporphyrinogen III. Uroporphyrinogen III <=> Coproporphyrinogen III + 4 CO2 (R03197, EC 4.1.1.37). Catalysed by uroporphyrinogen decarboxylase: N564_01206.
8) Coproporphyrinogen III => Protoporphyrinogen IX. Coproporphyrinogen III + 2 S-Adenosyl-L-methionine <=> Protoporphyrinogen IX + 2 CO2 + 2 L-Methionine + 2 5'-Deoxyadenosine (R06895, EC 1.3.98.3). Catalysed by oxygen-independent coproporphyrinogen III oxidase: N564_00958.
9) Protoporphyrinogen IX => Protoporphyrin. Protoporphyrinogen IX + 3 Acceptor <=> Protoporphyrin + 3 Reduced acceptor (R12605, EC 1.3.99.-). Catalysed by protoporphyrinogen IX oxidase: N564_00345.
10) Protoporphyrin => Heme. Protoporphyrin + Fe2+ <=> Heme + 2 H+ (R00310, EC 4.98.1.1). Catalysed by protoporphyrin/coproporphyrin ferrochelatase: N564_00490.

Further reactions:
- Coproporphyrin III => Fe-coproporphyrin III. Fe-coproporphyrin III + 2 H+ <=> Coproporphyrin III + Fe2+ (R11329, EC 4.99.1.9). Catalysed by protoporphyrin/coproporphyrin ferrochelatase: N564_00490.
- Uroporphyrinogen I => Coproporphyrinogen I. Uroporphyrinogen I <=> Coproporphyrinogen I + 4 CO2 (R04972, EC 4.1.1.37). Catalysed by uroporphyrinogen decarboxylase: N564_01206.
- Heme => Biliverdin-IX-delta + Fe2+. Heme + 3 Reduced acceptor + 3 Oxygen <=> Biliverdin-IX-delta + CO + Fe2+ + 3 Acceptor + 3 H2O (R11816, EC 1.14.99.58). Catalysed by heme oxygenase (biliverdin-IX-beta and delta-forming): N564_01600.
- Heme => Biliverdin-IX-beta + Fe2+. Heme + 3 Reduced acceptor + 3 Oxygen <=> Biliverdin-IX-beta + CO + Fe2+ + 3 Acceptor + 3 H2O (R11817, EC 1.14.99.58). Catalysed by heme oxygenase (biliverdin-IX-beta and delta-forming): N564_01600.

Modules complete in this genome:
- Heme biosynthesis, plants and bacteria, glutamate => heme (M00121)
